HOT1A3_Union_nogap_model_SEED_model (wosnat/HOT1A3-model), a genome-scale metabolic model of an organism or community that the file does not name: subsystems with one or two reactions
The model file names no subsystems; reactions are grouped by the subsystem or pathway that their identifiers have in BiGG, VMH, KEGG or MetaCyc, so a group may be only a fragment of its pathway.

- Glycerol-3-phosphate + Ubiquinone-8 -> Glycerone-phosphate + Ubiquinol-8 in the cytosol_0. sn glycerol 3 phosphate ubiquinone 8 oxidoreductase (EC 1.1.5.3, 1.1.99.5), encoded by ACZ81_RS01025.
- Glycerol-3-phosphate + 2-Demethylmenaquinone 8 -> Glycerone-phosphate + 2-Demethylmenaquinol 8 in the cytosol_0. anaerobic glycerol 3 phosphate dehydrogenase (EC 1.1.5.3, 1.1.99.5), encoded by ACZ81_RS01025.
Subsystem: glycerol-3-phosphate to cytochrome bo oxidase electron transfer

- Glycerol [cytosol_0] <-> Glycerol [extracellular_0]. glycerol transport in/out via diffusion reversible, encoded by ACZ81_RS15830.
Subsystem: glycerol degradation I

- D-Glucose [extracellular_0] + H+ [extracellular_0] -> D-Glucose [cytosol_0] + H+ [cytosol_0]. D-glucose transport in via proton symport, encoded by ACZ81_RS15425.
Subsystem: 1,3-propanediol biosynthesis (engineered)

- ADP [cytosol_0] + Phosphate [cytosol_0] + 4 H+ [extracellular_0] <-> H2O [cytosol_0] + ATP [cytosol_0] + 3 H+ [cytosol_0]. F1 ATPase (EC 3.6.3.14, 7.1.2.2), encoded by ACZ81_RS05180 or ACZ81_RS19845 or ACZ81_RS19840 or ACZ81_RS19870 or ACZ81_RS19855 or ACZ81_RS19865 or ACZ81_RS19860 or ACZ81_RS19875 or ACZ81_RS19850 or ACZ81_RS19835.
Subsystem: ATP biosynthesis

- NADH + H+ + Ubiquinone-8 -> NAD + Ubiquinol-8 in the cytosol_0. dihydronicotinamide adenine dinucleotide coenzyme Q reductase (EC 1.6.5.2, 1.6.5.3, 1.6.5.9), encoded by ACZ81_RS08980 or ACZ81_RS18785 or ACZ81_RS05775 or ACZ81_RS07735 or ACZ81_RS10795.
- Succinate + Ubiquinone-8 -> Fumarate + Ubiquinol-8 in the cytosol_0. fumarate reductase complex ie FRD involved in anaerobic respiration repressed in aerobic respiration (EC 1.3.5.1, 1.3.99.1), encoded by ACZ81_RS09785 or ACZ81_RS09775 or ACZ81_RS09780 or ACZ81_RS09790.
Subsystem: aerobic respiration I (cytochrome c)

- NAD + CoA + 2-Oxoglutarate -> NADH + CO2 + Succinyl-CoA in the cytosol_0. 2 Oxoglutarate dehydrogenase complex (EC 1.2.1.M9, 1.2.4.2, 1.8.1.4), encoded by ACZ81_RS09795 or ACZ81_RS14645 or ACZ81_RS09800.
Subsystem: superpathway of cytosolic glycolysis (plants), pyruvate dehydrogenase and TCA cycle

- ATP + Sedoheptulose7-phosphate -> ADP + H+ + Sedoheptulose 1,7-bisphosphate in the cytosol_0. ATP:Sedoheptulose 7-phosphate 1-phosphotransferase (EC 2.7.1.11), encoded by ACZ81_RS10020.
Subsystem: sedoheptulose bisphosphate bypass

- NADP + D-glucose-6-phosphate -> NADPH + H+ + 6-phospho-D-glucono-1-5-lactone in the cytosol_0. D glucose 6 phosphate NADP plus 1 oxidoreductase (EC 1.1.1.363, 1.1.1.49), encoded by ACZ81_RS11755.
Subsystem: pentose phosphate pathway (oxidative branch) I

- NAD + (R)-1,2-Propanediol <-> NADH + H+ + D-Lactaldehyde in the cytosol_0. Propane 1 2 diol NAD plus oxidoreductase (EC 1.1.1.77), encoded by ACZ81_RS07000.
Subsystem: methylglyoxal degradation VI

- H2O + Isochorismate -> Pyruvate + 2,3-Dihydroxy-2,3-dihydrobenzoate in the cytosol_0. Isochorismate pyruvate-hydrolase (EC 3.3.2.1), encoded by ACZ81_RS12425 or ACZ81_RS12430.
Subsystem: Biosynthesis of siderophore group nonribosomal peptides

- D-Arabinose5-phosphate <-> D-Ribulose5-phosphate in the cytosol_0. D arabinose 5 phosphate aldose ketose isomerase (EC 5.3.1.13), encoded by ACZ81_RS03755 or ACZ81_RS11850.
Subsystem: superpathway of (Kdo)2-lipid A biosynthesis

- UDP-glucose + Curcumin <-> UDP + Curcumin monoglucoside in the cytosol_0. UDP-glucose:curcumin glucosyltransferase (EC 2.4.1.-), encoded by ACZ81_RS19380.
- UDP-glucose + Curcumin monoglucoside <-> UDP + Curcumin diglucoside in the cytosol_0. UDP-glucose:curcumin-monoglucoside glucosyltransferase (EC 2.4.1.-), encoded by ACZ81_RS19380.
Subsystem: Stilbenoid, diarylheptanoid and gingerol biosynthesis

- H2O + PPi -> 2 Phosphate + H+ in the cytosol_0. diphosphate phosphohydrolase (EC 3.6.1.1), encoded by ACZ81_RS00895 or ACZ81_RS02940 or ACZ81_RS04010.
Subsystem: (aminomethyl)phosphonate degradation

- H2O + NAD + Fluoroacetaldehyde <-> NADH + 2 H+ + HFA in the cytosol_0. fluoroacetaldehyde:NAD+ oxidoreductase (EC 1.2.1.69), encoded by ACZ81_RS01895.
- L-Threonine + Fluoroacetaldehyde <-> Acetaldehyde + 4-Fluoro-L-threonine in the cytosol_0. fluoroacetaldehyde:L-threonine aldehydetransferase (EC 2.2.1.8), encoded by ACZ81_RS02035.
Subsystem: fluoroacetate and fluorothreonine biosynthesis

- 7,8-Dihydroneopterin 3'-triphosphate <-> dihydromonapterin-triphosphate in the cytosol_0. dihydroneopterin triphosphate 2'-epimerase (EC 5.-.-.-, 5.1.99.7), encoded by ACZ81_RS06855.
Subsystem: tetrahydromonapterin biosynthesis

- 3 H+ + kdo2-lipid a + ADP-L-glycero-D-manno-heptose <-> ADP + heptosyl-kdo2-lipidA in the cytosol_0. heptosyltransferase I (LPS core synthesis) (EC 2.4.-.-), encoded by ACZ81_RS13815 or ACZ81_RS04720 or ACZ81_RS08080 or ACZ81_RS08205 or ACZ81_RS17170 or ACZ81_RS13780 or ACZ81_RS17065 or ACZ81_RS13805.
Subsystem: Lipid A-core biosynthesis (E. coli K-12)

- (3Z)-Dodecenoyl-CoA <-> H+ + (2E)-Dodecenoyl-CoA in the cytosol_0. 3-cis-Dodecenoyl-CoA delta3-cis-delta2-trans-isomerase (EC 5.3.3.8), encoded by ACZ81_RS02650 or ACZ81_RS06160.
Subsystem: oleate beta-oxidation (isomerase-dependent, yeast)

- ATP + CoA + Decanoate -> PPi + AMP + H+ + Decanoyl-CoA in the cytosol_0. fatty-acid--CoA ligase (decanoate), peroxisomal (EC 6.2.1.3), encoded by ACZ81_RS03410 or ACZ81_RS12595 or ACZ81_RS11530.
Subsystem: fatty acid salvage

- NADPH + H+ + Campest-4-en-3-one <-> NADP + 5alpha-Campestan-3-one in the cytosol_0. Campest-4-en-3-one,NADPH:steroid 5alpha-reductase (EC 1.3.1.-, 1.3.99.-), encoded by ACZ81_RS16325 or ACZ81_RS06825 or ACZ81_RS19190.
- NADPH + H+ + 22alpha-Hydroxy-campest-4-en-3-one <-> NADP + 22alpha-Hydroxy-5alpha-campestan-3-one in the cytosol_0. 22alpha-Hydroxy-campest-4-en-3-one,NADPH:steroid 5alpha-reductase (EC 1.3.1.-, 1.3.99.-), encoded by ACZ81_RS16325 or ACZ81_RS06825 or ACZ81_RS19190.
Subsystem: Brassinosteroid biosynthesis

- S-Adenosyl-L-methionine + Juvenile hormone III acid <-> S-Adenosyl-homocysteine + Juvenile hormone III in the cytosol_0. rxn11537 (EC 2.1.1.-), encoded by ACZ81_RS13490 or ACZ81_RS08365.
Subsystem: Insect hormone biosynthesis

- H2O + 5'-Deoxyadenosine <-> Adenine + 5'-deoxyribose in the cytosol_0. 5'-deoxyadenosine nuclosidase, encoded by ACZ81_RS11780 or ACZ81_RS15365 or ACZ81_RS18800.
Subsystem: 5'-deoxyadenosine degradation II

- H2O + 6-Oxo-2-hydroxycyclohexane-1-carboxyl-CoA <-> H+ + 3-Hydroxypimelyl-CoA in the cytosol_0. rxn03872 (EC 3.1.2.-, 3.7.1.21), encoded by ACZ81_RS16350.
Subsystem: anaerobic aromatic compound degradation (Thauera aromatica)

- NAD + cis-2,3-Dihydrodiol DDT <-> NADH + H+ + 2,3-Dihydroxy DDT in the cytosol_0. rxn03567 (EC 1.3.1.-), encoded by ACZ81_RS19190 or ACZ81_RS16325 or ACZ81_RS06825.
- NADP + cis-2,3-Dihydrodiol DDT <-> NADPH + H+ + 2,3-Dihydroxy DDT in the cytosol_0. rxn03568 (EC 1.3.1.-), encoded by ACZ81_RS19190 or ACZ81_RS06825 or ACZ81_RS16325.
Subsystem: DDT degradation

- ATP + CoA + H+ + Itaconate -> ADP + Phosphate + Itaconyl-CoA in the cytosol_0. Itaconate:CoA ligase (ADP-forming) (EC 6.2.1.5), encoded by ACZ81_RS09810 or ACZ81_RS09805.
- ATP + NH3 + 4-Methylene-L-glutamate -> PPi + AMP + 2 H+ + 4-Methylene-L-glutamine in the cytosol_0. 4-Methylene-L-glutamate:ammonia ligase (AMP-forming) (EC 6.3.1.7), encoded by ACZ81_RS17830.
Subsystem: C5-Branched dibasic acid metabolism

- L-Phenylalanine + p-hydroxyphenylpyruvate <-> L-Tyrosine + Phenylpyruvate in the cytosol_0. Aminotransferase (EC 2.6.1.57), encoded by ACZ81_RS11065.
Subsystem: L-phenylalanine biosynthesis III (cytosolic, plants)

- H2O + NAD + beta-Alanopine <-> NADH + Pyruvate + H+ + beta-Alanine in the cytosol_0. N D 1 carboxyethyl beta alanine NAD plus oxidoreductase beta alanine forming (EC 1.5.1.26), encoded by ACZ81_RS02710.
Subsystem: pyruvate fermentation to opines

- H2O + Lauroyl-CoA -> CoA + H+ + ddca in the cytosol_0. lauroyl CoA hydrolase (EC 3.1.2.2), encoded by ACZ81_RS10170 or ACZ81_RS06835.
Subsystem: sporopollenin precursors biosynthesis

- CO2 + Acetophenone <-> H+ + Benzoyl acetate in the cytosol_0. acetophenone carbon dioxide ligase ADP forming (EC 6.4.1.-, 6.4.1.8), encoded by ACZ81_RS08265.
- CoA + Benzoyl acetyl-CoA <-> Acetyl-CoA + H+ + Benzoyl-CoA in the cytosol_0. rxn03796 (EC 2.3.1.-, 2.3.1.16), encoded by ACZ81_RS05590 or ACZ81_RS02645 or ACZ81_RS10455 or ACZ81_RS13925 or ACZ81_RS08280 or ACZ81_RS08655 or ACZ81_RS06155 or ACZ81_RS13790 or ACZ81_RS04785 or ACZ81_RS05380.
Subsystem: Ethylbenzene degradation

- NADP + 2-Dehydro-D-gluconate <-> NADPH + H+ + 2,5-diketo-D-gluconate in the cytosol_0. 2-dehydro-D-gluconate:NADP+ 2-oxidoreductase (EC 1.1.1.274), encoded by ACZ81_RS05660 or ACZ81_RS06945.
- NADP + L-Sorbosonate <-> NADPH + H+ + 2,5-diketo-D-gluconate in the cytosol_0. 2-dehydro-L-idonate:NADP+ 5-oxidoreductase (EC 1.1.1.346), encoded by ACZ81_RS06945 or ACZ81_RS05660.
Subsystem: ketogluconate metabolism

- Pyruvate + L-Aspartate4-semialdehyde -> 2 H2O + H+ + Dihydrodipicolinate in the cytosol_0. L Aspartate 4 semialdehyde hydro lyase adding pyruvate and cyclizing (EC 4.2.1.52), encoded by ACZ81_RS10760.
Subsystem: L-lysine biosynthesis I

- ATP + Dephospho-CoA -> Adenine + 2'-(5''-triphosphoribosyl)-3'-dephospho-CoA in the cytosol_0. ATP 3 dephospho CoA 5 triphosphoribosyltransferase (EC 2.4.2.52, 2.7.8.25), encoded by ACZ81_RS13980.
Subsystem: citrate lyase activation

- NADH + FMN + 2 H+ -> NAD + FMNH2 in the cytosol_0. FMNH2:NAD+ oxidoreductase (EC 1.5.1.-, 1.5.1.29, 1.5.1.39), encoded by ACZ81_RS19165 or ACZ81_RS17435 or ACZ81_RS16585.
- NADPH + FMN + 2 H+ -> NADP + FMNH2 in the cytosol_0. FMNH2:NADP+ oxidoreductase (EC 1.5.1.-, 1.5.1.29, 1.5.1.38), encoded by ACZ81_RS16585 or ACZ81_RS17435 or ACZ81_RS19165.
Subsystem: Butirosin and neomycin biosynthesis

- H2O + Cocaine <-> H+ + Benzoate + Methyl ecgonine in the cytosol_0. cocaine benzoylhydrolase (EC 3.1.1.1, 3.1.1.84), encoded by ACZ81_RS00530.
Subsystem: Tropane, piperidine and pyridine alkaloid biosynthesis

- ATP + CoA + octanoate -> PPi + AMP + H+ + Octanoyl-CoA in the cytosol_0. octanoyl CoA ligase (EC 6.2.1.3), encoded by ACZ81_RS03410 or ACZ81_RS12595 or ACZ81_RS11530.
Subsystem: octane oxidation

- L-Arginine + Glyceraldehyde3-phosphate -> Phosphate + H+ + L-N2-(2-Carboxyethyl)arginine in the cytosol_0. rxn03762 (EC 2.5.1.66), encoded by ACZ81_RS03795.
Subsystem: Clavulanic acid biosynthesis

- S-Adenosyl-L-methionine + Sarcosine <-> S-Adenosyl-homocysteine + H+ + Dimethylglycine in the cytosol_0. S-adenosyl-L-methionine:sarcosine N-methyltransferase (EC 2.1.1.-, 2.1.1.156, 2.1.1.157), encoded by ACZ81_RS09375 or ACZ81_RS13490 or ACZ81_RS08365.
- S-Adenosyl-L-methionine + Dimethylglycine <-> S-Adenosyl-homocysteine + H+ + BET in the cytosol_0. S-adenosyl-L-methionine:N,N-dimethylglycine N-methyltransferase (EC 2.1.1.-, 2.1.1.157, 2.1.1.161), encoded by ACZ81_RS08365 or ACZ81_RS13490 or ACZ81_RS09375.
Subsystem: glycine betaine biosynthesis IV (from glycine)

- H2O + Leukotriene C4 <-> L-Glutamate + LTD4 in the cytosol_0. leukotriene C4 hydrolase (EC 2.3.2.2, 3.4.19.14), encoded by ACZ81_RS02395 or ACZ81_RS11015 or ACZ81_RS01825.
Subsystem: arachidonate metabolites biosynthesis

- D-Arginine + 2-Oxo acid <-> H+ + 2-Oxo-5-guanidinopentanoate + D-Amino acid in the cytosol_0. D-Arginine:2-oxoglutarate aminotransferase (EC 2.6.1.21), encoded by ACZ81_RS11185.
- D-Ornithine + 2-Oxo acid <-> H+ + 2-Oxo-5-aminovalerate + D-Amino acid in the cytosol_0. D-Ornithine:2-oxoglutarate aminotransferase (EC 2.6.1.21), encoded by ACZ81_RS11185.
Subsystem: D-Arginine and D-ornithine metabolism

- O2 + H+ + Quercetin -> CO + 2-Protocatechoylphloroglucinolcarboxylate in the cytosol_0. quercetin:oxygen 2,3-oxidoreductase (decyclizing) (EC 1.13.11.24), encoded by ACZ81_RS10505.
Subsystem: rutin degradation

- S-Adenosyl-L-methionine + 16-Methoxy-2,3-dihydro-3-hydroxytabersonine <-> S-Adenosyl-homocysteine + H+ + Deacetoxyvindoline in the cytosol_0. S Adenosyl L methionine 16 methoxy 2 3 dihydro 3 hydroxytabersonine N methyltransferase (EC 2.1.1.99), encoded by ACZ81_RS17825.
Subsystem: Indole alkaloid biosynthesis

- ATP + Phytate -> ADP + 5-PP-InsP5 in the cytosol_0. ATP 1D myo inositol hexakisphosphate 5 phosphotransferase (EC 2.7.4.21), encoded by ACZ81_RS10675.
- ATP + Phytate -> ADP + 1-Diphosinositol pentakisphosphate in the cytosol_0. ATP:1D-myo-inositol-hexakisphosphate phosphotransferase (EC 2.7.4.21), encoded by ACZ81_RS10675.
Subsystem: inositol diphosphates biosynthesis

- O2 + H2O2 -> 2 H+ + 2 O2- in the cytosol_0. Superoxide:superoxide oxidoreductase (EC 1.15.1.1), encoded by ACZ81_RS05890 or ACZ81_RS02695 or ACZ81_RS14985.
Subsystem: superoxide radicals degradation

- H2O + NAD + 1-Hydroxy-2-naphthaldehyde <-> NADH + 2 H+ + 1-Hydroxy-2-naphthoate in the cytosol_0. rxn03921 (EC 1.2.1.-), encoded by ACZ81_RS12305 or ACZ81_RS06525.
- H2O + NAD + o-Formylbenzoic acid <-> NADH + 2 H+ + Phthalate in the cytosol_0. 2 formylbenzoate NAD plus oxidoreductase (EC 1.2.1.78), encoded by ACZ81_RS06525 or ACZ81_RS12305.
Subsystem: Polycyclic aromatic hydrocarbon degradation

- H2O + H+ + Crotonyl-CoA <-> 3-Hydroxybutanoyl-CoA in the cytosol_0. rxn03874 (EC 4.2.1.119, 4.2.1.17, 4.2.1.55), encoded by ACZ81_RS14040 or ACZ81_RS08710 or ACZ81_RS12490 or ACZ81_RS06160.
Subsystem: unsaturated, even numbered fatty acid beta-oxidation

- 7alpha,12alpha-Dihydroxy-3-oxochol-4-enoate <-> H2O + 12alpha-Hydroxy-3-oxochola-4,6-dienoate in the cytosol_0. 7alpha,12alpha-dihydroxy-3-oxochol-4-enoate hydro-lyase (EC 4.2.1.106), encoded by ACZ81_RS04575.
Subsystem: bile acid 7alpha-dehydroxylation

- ATP + NAD -> NADH + H+ + 3'-Keto-3'-deoxy-ATP in the cytosol_0. rxn03938 (EC 1.-.-.-), encoded by ACZ81_RS05655.
Subsystem: Puromycin biosynthesis

- L-Aspartate + Fumarate <-> Succinate + H+ + Iminoaspartate in the cytosol_0. L aspartate fumarate oxidoreductase deaminating (EC 1.4.3.16), encoded by ACZ81_RS13140.
Subsystem: NAD de novo biosynthesis IV (anaerobic)

- H2O + (+)-Bornyl-diphosphate -> PPi + H+ + d-Borneol in the cytosol_0. Monoterpenyl-diphosphate pyrophosphohydrolase (EC 3.1.3.-, 3.1.7.3), encoded by ACZ81_RS15125.
Subsystem: (-)-camphor biosynthesis

- NADPH + H+ + 2-Aceto-2-hydroxybutanoate <-> NADP + 2,3-Dihydroxy-3-methylvalerate in the cytosol_0. ketol-acid reductoisomerase (2-Acetolactate) (EC 1.1.1.86), encoded by ACZ81_RS19620.
- L-Threonine <-> H2O + 2-Aminobut-2-enoate in the cytosol_0. rxn45899_c0, encoded by ACZ81_RS16490 or ACZ81_RS19595.
Subsystem: superpathway of branched chain amino acid biosynthesis

- 3 H+ + 3 Malonyl-CoA + Isovaleryl-CoA -> 4 CoA + 3 CO2 + 3-Methyl-1-(2,4,6-trihydroxyphenyl)butan-1-one in the cytosol_0. Isovaleryl-CoA:malonyl-CoA acyltransferase (EC 2.3.1.156), encoded by ACZ81_RS08655 or ACZ81_RS08280.
Subsystem: lupulone and humulone biosynthesis

- 2 ATP + NH3 + H2CO3 -> 2 ADP + Phosphate + 2 H+ + Carbamoylphosphate in the cytosol_0. rxn07456 (EC 6.3.4.16, 6.3.5.5), encoded by ACZ81_RS07085 or ACZ81_RS07090.
Subsystem: UREA CYCLE

- H2O + 3-Hydroxykynurenine <-> L-Alanine + H+ + 3-Hydroxyanthranilate in the cytosol_0. Kynureninase (EC 3.7.1.3), encoded by ACZ81_RS08290.
Subsystem: NAD de novo biosynthesis II (from tryptophan)

- Kanosamine 6-phosphate <-> Aminofructose 6-phosphate in the cytosol_0. rxn04442 (EC 5.3.1.-), encoded by ACZ81_RS11880.
- ribose-5-phosphate + Aminofructose 6-phosphate <-> Sedoheptulose7-phosphate + Iminoerythrose 4-phosphate in the cytosol_0. sedoheptulose 7 phosphate D glyceraldehyde 3 phosphate glycolaldehydetransferase (EC 2.2.1.1), encoded by ACZ81_RS03935.
Subsystem: Biosynthesis of ansamycins

- Isopentenyldiphosphate + Farnesyldiphosphate -> PPi + H+ + trans,trans,cis-Geranylgeranyl diphosphate in the cytosol_0. Farnesyl diphosphate Isopentenyl diphosphate farnesyl cistransferase (EC 2.5.1.-), encoded by ACZ81_RS04850.
Subsystem: rubber biosynthesis

- H2O + Dehydroalanine <-> NH3 + Pyruvate in the cytosol_0. 2-Aminoacrylate aminohydrolase (EC 4.3.1.17), encoded by ACZ81_RS10115.
Subsystem: alliin metabolism

- DMAPP + Leachianone G -> PPi + H+ + Sophoraflavanone G in the cytosol_0. dimethylallyl-diphosphate:leachianone-G 2''-dimethylallyltransferase (EC 2.5.1.71), encoded by ACZ81_RS18305.
Subsystem: sophoraflavanone G biosynthesis

- GDP-4-dehydro-D-rhamnose <-> GDP-4-keto-6-L-deoxygalactose in the cytosol_0. rxn04865 (EC 1.1.1.271, 5.-.-.-), encoded by ACZ81_RS17085.
Subsystem: colanic acid building blocks biosynthesis

- 4-Carboxy-4-hydroxy-2-oxoadipate <-> H2O + 4-Carboxy-2-hydroxy-cis,cis-muconate in the cytosol_0. rxn03050 (EC 4.2.1.-, 4.2.1.83), encoded by ACZ81_RS00075.
Subsystem: gallate degradation II

- Phosphoenolpyruvate + Glycerone <-> Pyruvate + Glycerone-phosphate in the cytosol_0. Phosphoenolpyruvate:glycerone phosphotransferase (EC 2.7.1.121), encoded by ACZ81_RS03710.
Subsystem: glycerol degradation V

- NADP + S-(Hydroxymethyl)glutathione <-> NADPH + H+ + S-Formylglutathione in the cytosol_0. S-(hydroxymethyl)glutathione:NADP+ oxidoreductase (EC 1.1.1.284), encoded by ACZ81_RS15075.
Subsystem: formaldehyde oxidation II (glutathione-dependent)

- H2O + 2-Hydroxyhepta-2,4-dienedioate <-> 4-Hydroxy-2-ketopimelate in the cytosol_0. rxn03347 (EC 4.2.1.-), encoded by ACZ81_RS00075.
- H2O + 2-Oxohept-3-enedioate <-> 4-Hydroxy-2-ketopimelate in the cytosol_0. rxn02882 (EC 4.2.1.-, 4.2.1.163), encoded by ACZ81_RS00075.
Subsystem: 4-hydroxyphenylacetate degradation

- NAD + 6-Phospho-D-gluconate -> NADH + CO2 + D-Ribulose5-phosphate in the cytosol_0. rxn11040 (EC 1.1.1.343, 1.1.1.44), encoded by ACZ81_RS11705.
Subsystem: heterolactic fermentation

- CTP + N-Methylethanolamine phosphate -> PPi + CDP-N-methylethanolamine in the cytosol_0. CTP:N-methylethanolamine-phosphate cytidylyltransferase (EC 2.7.7.57), encoded by ACZ81_RS02745.
Subsystem: superpathway of phospholipid biosynthesis II (plants)

- Benzoyl-CoA + 3'-N-Debenzoyltaxol -> CoA + H+ + Paclitaxel in the cytosol_0. benzoyl-CoA:3'-N-debenzoyltaxol 3'-N-benzoyltransferase (EC 2.3.1.-), encoded by ACZ81_RS05590 or ACZ81_RS10455 or ACZ81_RS13925 or ACZ81_RS05380 or ACZ81_RS13790 or ACZ81_RS04785.
Subsystem: Diterpenoid biosynthesis

- O-Acetyl-L-serine + Selenide <-> Acetate + H+ + Selenocysteine in the cytosol_0. O3-Acetyl-L-serine acetate-lyase (adding hydrogen sulfide) (EC 2.5.1.47), encoded by ACZ81_RS05740 or ACZ81_RS10910.
Subsystem: superpathway of seleno-compound metabolism

- D-Lactate + Ubiquinone-8 -> Pyruvate + Ubiquinol-8 in the cytosol_0. D-lactate dehydrogenase (EC 1.1.-.-, 1.1.2.4, 1.1.5.-), encoded by ACZ81_RS09935 or ACZ81_RS16060 or ACZ81_RS12895.
Subsystem: superpathway of methylglyoxal degradation

- L-Methionine <-> MTTL + 2-Aminobut-2-enoate in the cytosol_0. L-methionine methanethiol-lyase (EC 4.4.1.11), encoded by ACZ81_RS11050.
Subsystem: L-methionine degradation II

- H2O + 3-Ketolactose <-> beta-D-Glucose + 3-Keto-beta-D-galactose in the cytosol_0. 3-Ketolactose galactohydrolase (EC 3.2.1.23), encoded by ACZ81_RS01185.
Subsystem: lactose degradation II

- GDP-mannose + Dolichyl phosphate <-> GDP + Dolichyl phosphate D-mannose in the cytosol_0. GDPmannose:dolichyl-phosphate O-beta-D-mannosyltransferase (EC 2.4.1.83), encoded by ACZ81_RS03620.
Subsystem: N-Glycan biosynthesis

- H+ + Glycolate + F- <-> H2O + HFA in the cytosol_0. rxn02050 (EC 3.8.1.3), encoded by ACZ81_RS01495.
Subsystem: fluoroacetate degradation

- NAD + Isoamyl alcohol <-> NADH + H+ + 3-Methylbutanal in the cytosol_0. 3-Methylbutanol:NAD(P) oxidoreductase (EC 1.1.1.1, 1.1.1.265), encoded by ACZ81_RS15785 or ACZ81_RS11285 or ACZ81_RS02770.
Subsystem: L-leucine degradation III

- 3 O2 + 6-(2-Amino-2-carboxyethyl)-7,8-dioxo-1,2,3,4,7,8-hexahydroquinoline- 2,4-dicarboxylate -> 2 H2O + 2 H2O2 + H+ + Pyrroloquinoline-quinone in the cytosol_0. 6 2 Amino 2 carboxyethyl 7 8 dioxo 7 8 dihydroquinoline 2 4 dicarboxylate oxygen oxidoreductase cyclizing (EC 1.3.3.11), encoded by ACZ81_RS15935.
Subsystem: pyrroloquinoline quinone biosynthesis

- Isopentenyldiphosphate + Geranylgeranyl diphosphate -> PPi + H+ + pendp in the cytosol_0. geranylgeranyl diphosphate isopentenyl diphosphate transtransferase (EC 2.5.1.81), encoded by ACZ81_RS02670.
Subsystem: ophiobolin F biosynthesis

- NADP + Hg <-> NADPH + H+ + Hg2+ in the cytosol_0. Hg:NADP+ oxidoreductase (EC 1.16.1.1), encoded by ACZ81_RS20070.
Subsystem: phenylmercury acetate degradation

- Carnitinyl-CoA <-> H2O + crotonobetainyl-CoA in the cytosol_0. Carnityl-CoA dehydratse (EC 4.2.1.-, 4.2.1.149), encoded by ACZ81_RS06280 or ACZ81_RS00075.
Subsystem: L-carnitine degradation I

- Pyrazole + O-Acetyl-L-serine <-> Acetate + H+ + beta-Pyrazol-1-ylalanine in the cytosol_0. O3-acetyl-L-serine:pyrazole 1-(2-amino-2-carboxyethyl)transferase (EC 2.5.1.51), encoded by ACZ81_RS07350.
Subsystem: beta-pyrazole-1-ylalanine biosynthesis

- S-Adenosyl-L-methionine + Catechol <-> S-Adenosyl-homocysteine + H+ + Guaiacol in the cytosol_0. S-Adenosyl-L-methionine:catechol O-methyltransferase (EC 2.1.1.6), encoded by ACZ81_RS18875.
Subsystem: guaiacol biosynthesis

- Homocysteine + S-Methyl-L-methionine <-> 2 L-Methionine + H+ in the cytosol_0. S methylmethionine homocysteine transmethylase (EC 2.1.1.10), encoded by ACZ81_RS18215 or ACZ81_RS18645.
Subsystem: L-methionine salvage from L-homocysteine

- ATP + CoA + ocdca -> PPi + AMP + H+ + strcoa in the cytosol_0. acyl coenzyme A ligase (EC 6.2.1.3), encoded by ACZ81_RS12595 or ACZ81_RS03410 or ACZ81_RS12340 or ACZ81_RS16200 or ACZ81_RS11530 or ACZ81_RS03600.
- ATP + CoA + Myristic acid -> PPi + AMP + H+ + Myristoyl-CoA in the cytosol_0. acyl coenzyme A ligase (EC 6.2.1.3), encoded by ACZ81_RS03410 or ACZ81_RS12595 or ACZ81_RS03600 or ACZ81_RS12340 or ACZ81_RS11530 or ACZ81_RS16200.
Subsystem: long-chain fatty acid activation

- NADPH + H+ + N2-Acetyl-L-aminoadipyl-delta-phosphate -> NADP + Phosphate + N2-Acetyl-L-aminoadipate semialdehyde in the cytosol_0. rxn04658 (EC 1.2.1.-), encoded by ACZ81_RS12305 or ACZ81_RS06525.
Subsystem: L-lysine biosynthesis V

- FADH2 + Methacrylyl-CoA -> FAD + H+ + Isobutyryl-CoA in the cytosol_0. isobutyryl CoA dehydrogenase (EC 1.3.8.-), encoded by ACZ81_RS10835 or ACZ81_RS00445 or ACZ81_RS11100 or ACZ81_RS14115 or ACZ81_RS08660 or ACZ81_RS03205 or ACZ81_RS13940 or ACZ81_RS09955 or ACZ81_RS11295.
Subsystem: L-valine degradation I

- Farnesyldiphosphate -> PPi + H+ + alpha-Farnesene in the cytosol_0. 2E 6E farnesyl diphosphate lyase 3E 6E alpha farnesene forming (EC 4.2.3.46), encoded by ACZ81_RS05865.
Subsystem: Sesquiterpenoid and triterpenoid biosynthesis

- Octanoyl-ACP + Apoprotein -> H+ + ACP + Protein N6-(octanoyl)lysine in the cytosol_0. octanoyl-[acp]:protein N6-octanoyltransferase (EC 2.3.1.181), encoded by ACZ81_RS09285.
Subsystem: Lipoic acid metabolism

- H2O + Biuret <-> NH3 + Allophanate in the cytosol_0. biuret amidohydrolase (EC 3.5.1.84), encoded by ACZ81_RS00100.
Subsystem: Atrazine degradation

- FMN + H+ + (S)-4-Hydroxymandelate <-> FMNH2 + 4-Hydroxybenzoylformate in the cytosol_0. rxn04482, encoded by ACZ81_RS17970.
Subsystem: Biosynthesis of vancomycin group antibiotics

- H2O + Acrylamide -> NH3 + Acrylate in the cytosol_0. AMID5 (EC 3.5.1.4), encoded by ACZ81_RS19175 or ACZ81_RS07900.
Subsystem: Styrene degradation

- S-Dihydroorotate + Ubiquinone-8 -> Orotate + Ubiquinol-8 in the cytosol_0. S dihydroorotate quinone oxidoreductase (EC 1.3.3.1, 1.3.5.2), encoded by ACZ81_RS10255.
Subsystem: superpathway of histidine, purine, and pyrimidine biosynthesis

- Malonyl-CoA + Isotrifoliin -> CoA + Quercetin 3-O-malonylglucoside in the cytosol_0. malonyl-CoA:flavonol-3-O-beta-D-glucoside 6''-O-malonyltransferase (EC 2.3.1.116), encoded by ACZ81_RS10155.
Subsystem: Flavone and flavonol biosynthesis

- 1,2-Bis(4-hydroxyphenyl)-2-propanol <-> H2O + 4,4'-Dihydroxy-alpha-methylstilbene in the cytosol_0. rxn04694 (EC 4.2.1.-), encoded by ACZ81_RS00075.
Subsystem: Bisphenol degradation

- ATP + Decanoate + ACP -> PPi + AMP + H+ + Decanoyl-ACP in the cytosol_0. acyl-[acyl-carrier-protein] synthetase  (n-C10:0) (EC 6.2.1.20), encoded by ACZ81_RS05120 or ACZ81_RS08570.
Subsystem: 9-decynoate biosynthesis

- 2 H2O + ATP + CO2 + Acetone -> 2 Phosphate + AMP + 4 H+ + Acetoacetate in the cytosol_0. acetone:carbon-dioxide ligase (AMP-forming) (EC 6.4.1.6), encoded by ACZ81_RS09675.
Subsystem: acetone degradation II (to acetoacetate)

- ATP + GDP -> AMP + 2 H+ + Guanosine 3',5'-bis(diphosphate) in the cytosol_0. GDP diphosphokinase (EC 2.7.6.5), encoded by ACZ81_RS00545 or ACZ81_RS03560.
Subsystem: ppGpp biosynthesis

- HCN + Mercaptopyruvate <-> Pyruvate + H+ + Thiocyanate in the cytosol_0. 3-mercaptopyruvate:cyanide sulfurtransferase (EC 2.8.1.2), encoded by ACZ81_RS06665 or ACZ81_RS10460.
- Mercaptopyruvate + Red-Thioredoxin <-> Pyruvate + H+ + H2S + Ox-Thioredoxin in the cytosol_0. rxn47974_c0 (EC 2.8.1.2), encoded by ACZ81_RS10460.
Subsystem: L-cysteine degradation III

- H2O + Geranyldiphosphate -> PPi + H+ + Linalool in the cytosol_0. geranyl-diphosphate diphosphate-lyase [(3R)-linalool-forming] (EC 4.2.3.26), encoded by ACZ81_RS02065 or ACZ81_RS09425.
Subsystem: Monoterpenoid biosynthesis

- ATP + CoA + Propionate -> PPi + AMP + H+ + Propionyl-CoA in the cytosol_0. Propanoate:CoA ligase (AMP-forming) (EC 6.2.1.1, 6.2.1.17), encoded by ACZ81_RS07070 or ACZ81_RS16850 or ACZ81_RS12595.
Subsystem: beta-alanine biosynthesis II

- D-Glucose + D-Fructose <-> Gluconolactone + Sorbitol in the cytosol_0. D-Glucose:D-fructose oxidoreductase (EC 1.1.99.28), encoded by ACZ81_RS15750.
Subsystem: sorbitol biosynthesis II

- NADPH + H+ + Dihydrogeranylgeranyl diphosphate <-> NADP + Tetrahydrogeranylgeranyl diphosphate in the cytosol_0. tetrahydrogeranylgeranyl-diphosphate:NADP+ oxidoreductase (EC 1.3.1.-), encoded by ACZ81_RS06825 or ACZ81_RS16325 or ACZ81_RS19190.
Subsystem: phytyl diphosphate biosynthesis

- 3 S-Adenosyl-L-methionine <-> 4 H+ + 3 5-Methylthioadenosine + Nicotianamine in the cytosol_0. S adenosyl L methionine S adenosyl L methionine 3 amino 3 carboxypropyltransferase (EC 2.5.1.43), encoded by ACZ81_RS10910.
Subsystem: 2'-deoxymugineic acid phytosiderophore biosynthesis

- 2 H+ + 4-Amino-2-methyl-5-diphosphomethylpyrimidine + (2R,5Z)-4-methyl-5-[2-(phosphonatooxy)ethylidene]-2,5-dihydro-1,3-thiazole-2-carboxylate -> CO2 + PPi + Thiamine phosphate in the cytosol_0. thiamin phosphate synthase (EC 2.5.1.3), encoded by ACZ81_RS00495 or ACZ81_RS18365.
Subsystem: thiamine diphosphate biosynthesis I (E. coli)

- 2 H2O + H+ + (2R,5Z)-4-methyl-5-[2-(phosphonatooxy)ethylidene]-2,5-dihydro-1,3-thiazole-2-carboxylate + C-terminal Gly-Gly residue -> 1-deoxy-D-xylulose5-phosphate + Iminoglycine + C-terminal Gly-NH-CH(2)-C(O)SH residue in the cytosol_0. thiazole synthase (EC 2.8.1.10), encoded by ACZ81_RS00480.
- C15812 + Adenylated-ThiS-Proteins + A(H2) <-> AMP + H+ + an oxidized electron carrier + -Cys- + C-terminal Gly-NH-CH(2)-C(O)SH residue in the cytosol_0. rxn44355_c0 (EC 2.8.1.M3), encoded by ACZ81_RS13535 or ACZ81_RS13515.
Subsystem: thiazole biosynthesis II (aerobic bacteria)

- H+ + Molybdopterin + Mo-molybdopterin <-> H2O + bis(molybdenum cofactor) in the cytosol_0. rxn41683_c0, encoded by ACZ81_RS08460.
- 2 GTP + bis(molybdenum cofactor) <-> 2 PPi + bis(guanylyl molybdopterin) cofactor in the cytosol_0. rxn44539_c0 (EC 2.7.7.77), encoded by ACZ81_RS08460.
Subsystem: bis(guanylyl molybdenum cofactor) biosynthesis

- H2O2 + 2-Oxo-6-aminocaproate -> H2O + CO2 + 5-Aminopentanoate in the cytosol_0. RXN-8243, encoded by unknown gene.
Subsystem: L-lysine degradation VII

- L-Glutamate + 2-Oxo-3-hydroxy-4-phosphobutanoate <-> 2-Oxoglutarate + 4-(Phosphonooxy)-L-threonine in the cytosol_0. 3PHP transaminase (EC 2.6.1.52), encoded by ACZ81_RS10685.
- NAD + 4-(Phosphonooxy)-L-threonine -> NADH + CO2 + 3-Amino-2-oxopropyl phosphate in the cytosol_0. RXN-13179 (EC 1.1.1.262), encoded by ACZ81_RS03495.
Subsystem: superpathway of pyridoxal 5'-phosphate biosynthesis and salvage

- H2O + (1S,2R)-1-(2-amino-4-oxo-3,4,7,8-tetrahydropteridin-6-yl)-1,3-dihydroxypropan-2-yl phosphate <-> Phosphate + Dihydroneopterin in the cytosol_0. RXN-12358 (EC 3.6.1.-), encoded by ACZ81_RS17680 or ACZ81_RS02185 or ACZ81_RS19365 or ACZ81_RS19355 or ACZ81_RS08155 or ACZ81_RS02805.
Subsystem: 6-hydroxymethyl-dihydropterin diphosphate biosynthesis II (Methanocaldococcus)

- FMNH2 + DMAP <-> Phosphate + 3,3,4,5-tetramethyl-7-[(2S,3S,4R)-2,3,4-trihydroxy-5-(phosphonatooxy)pentyl]-2,3-dihydro-1H,7H-naphtho[1,8-fg]pteridine-9,11(8H,10H)-dione in the cytosol_0. rxn46694_c0 (EC 2.5.1.129), encoded by ACZ81_RS00880.
Subsystem: prenylated FMNH2 biosynthesis

- 5-formyl-H4SPT + Methanofurans -> H+ + tetrahydrosarcinapterin + Formyl-methanofurans in the cytosol_0. FTRMBARK-RXN (EC 2.3.1.-), encoded by ACZ81_RS04785 or ACZ81_RS13790 or ACZ81_RS05380 or ACZ81_RS13925 or ACZ81_RS10455 or ACZ81_RS05590.
Subsystem: methyl-coenzyme M oxidation to CO2

- NADPH + S-Adenosyl-L-methionine + L-Tyrosine <-> NADP + L-Methionine + p-Cresol + 5'-Deoxyadenosine + Iminoglycine in the cytosol_0. rxn42709_c0 (EC 4.1.99.19), encoded by ACZ81_RS00475.
Subsystem: thiazole biosynthesis I (facultative anaerobic bacteria)

- GTP + Mo-molybdopterin <-> PPi + MGD in the cytosol_0. MobA (EC 2.7.7.77), encoded by ACZ81_RS08460.
Subsystem: guanylyl molybdenum cofactor biosynthesis

- Methyl CoM + tetrahydrosarcinapterin <-> CoM + 1-[4-({(1R)-1-[(6S,7S)-2-amino-5,7-dimethyl-4-oxo-3,4,5,6,7,8-hexahydropteridin-6-yl]ethyl}amino)phenyl]-5-O-[5-O-({[(2S)-4-carboxylato-1-{[(1S)-1,3-dicarboxylatopropyl]amino}-1-oxobutan-2-yl]oxy}phosphinato)-alpha-DD-ribofuranosyl]-1-deoxy-D-ribitol in the cytosol_0. MTRMBARK-RXN (EC 2.1.1.-), encoded by ACZ81_RS08365 or ACZ81_RS13490.
Subsystem: methanogenesis from acetate

- Cellodextrins -> (1,4-beta-D-glucosyl)n in the cytosol_0. cellulosin AP (EC 3.2.1.4), encoded by ACZ81_RS16440.
Subsystem: cellulose degradation II (fungi)

- NAD + CoA + Pyruvate -> NADH + CO2 + Acetyl-CoA in the cytosol_0. pyruvate:NAD+ 2-oxidoreductase (CoA-acetylating) (EC 1.2.1.-, 1.2.1.M10, 1.2.4.1), encoded by ACZ81_RS10145 or ACZ81_RS14650 or ACZ81_RS14645 or ACZ81_RS14655.
Subsystem: pyruvate fermentation to acetate and lactate I

- NADP + 2 H+ + 3R-5Z-3-hydroxy-tetradec-5-enoyl-ACPs <-> NADPH + 5Z-3-oxo-tetradec-5-enoyl-ACPs in the cytosol_0. rxn46955_c0, encoded by ACZ81_RS08565.
Subsystem: oleate biosynthesis IV (anaerobic)

- Phosphate + Acyl-[acyl-carrier protein] <-> ACP + Acyl-Phosphates in the cytosol_0. RXN-9590 (EC 2.3.1.cq), encoded by ACZ81_RS08550.
- Glycerol-3-phosphate + Acyl-Phosphates <-> Phosphate + ACYL-SN-GLYCEROL-3P in the cytosol_0. acyl phosphate:glycerol-3-phosphate acyltransferase (EC 2.3.1.-), encoded by ACZ81_RS10455 or ACZ81_RS05590 or ACZ81_RS05380 or ACZ81_RS13790 or ACZ81_RS04785 or ACZ81_RS13925.
Subsystem: CDP-diacylglycerol biosynthesis III

- Lauroyl-KDO2-lipid IV(A) + Myristoyl-ACP -> kdo2-lipid a + ACP in the cytosol_0. MYRISTOYLACYLTRAN-RXN (EC 2.3.1.-, 2.3.1.243), encoded by ACZ81_RS13925 or ACZ81_RS04785 or ACZ81_RS13790 or ACZ81_RS05380 or ACZ81_RS05590 or ACZ81_RS10455.
Subsystem: (Kdo)2-lipid A biosynthesis I

- S-Adenosyl-L-methionine + Demethylated-methyl-acceptors <-> S-Adenosyl-homocysteine + H+ + Methylated-methyl-acceptors in the cytosol_0. RXN-7605 (EC 2.1.1.-), encoded by ACZ81_RS08365 or ACZ81_RS13490.
Subsystem: L-methionine degradation I (to L-homocysteine)

- ATP + CoA + 2-Methylbutyrate <-> PPi + AMP + H+ + 2-Methylbutyryl-CoA in the cytosol_0. rxn48520_c0, encoded by ACZ81_RS16850.
Subsystem: L-isoleucine biosynthesis V

- D-glucuronic acid <-> (2S,3S,4S)-2,3,4,6-tetrahydroxy-5-oxohexanoate in the cytosol_0. D glucuronate isomerase (EC 5.3.1.12), encoded by ACZ81_RS11880.
Subsystem: superpathway of hexuronide and hexuronate degradation

- S-Adenosyl-L-methionine + 3,4-dihydroxy-5-all-trans-octaprenylbenzoate <-> S-Adenosyl-homocysteine + H+ + 3-(3,7,11,15,19,23-octamethyltetracosa-2,6,10,14,18,22-hexaenyl) -4-hydroxy-5-methoxy-benzoic acid in the cytosol_0. 3-octaprenyl-4,5-dihydroxybenzoate methyltransferase (EC 2.1.1.114), encoded by ACZ81_RS18250.
Subsystem: ubiquinol-8 biosynthesis (eukaryotic)

- Glycerate + NAD(P)+ <-> H+ + Tartronate semialdehyde + NADH-P-OR-NOP in the cytosol_0. tartronate semialdehyde reductase (EC 1.1.1.60), encoded by ACZ81_RS09945.
Subsystem: D-galactarate degradation I

- Phosphate + Thymidine <-> Thymine + deoxyribose 1-phosphate in the cytosol_0. thymidine orthophosphate deoxyribosyltransferase (EC 2.4.2.4), encoded by ACZ81_RS05325.
Subsystem: pyrimidine deoxyribonucleosides degradation

- Phosphate + Oxaloacetate <-> Phosphoenolpyruvate + H2CO3 in the cytosol_0. phosphate oxaloacetate carboxy lyase phosphorylating (EC 4.1.1.31), encoded by ACZ81_RS16725.
Subsystem: mixed acid fermentation

- ADP + Phosphate + H+ + Carboxybiotin BCCP -> ATP + H2CO3 + BCCP dimers in the cytosol_0. biotin carboxyl carrier protein carbon dioxide ligase ADP forming (EC 6.3.4.14), encoded by ACZ81_RS19120.
Subsystem: 3-hydroxypropanoate cycle

- Homocysteine + 5-Methyltetrahydropteroyltri-L-glutamate <-> L-Methionine + H4PteGlu3 in the cytosol_0. tetrahydropteroyltriglutamate methyltransferase (EC 2.1.1.14), encoded by ACZ81_RS11435 or ACZ81_RS05315.
Subsystem: L-methionine biosynthesis I

- 4-Hydroxybenzoate + Farnesylfarnesylgeraniol -> PPi + 3-Octaprenyl-4-hydroxybenzoate (5 repeating units) in the cytosol_0. Hydroxybenzoate octaprenyltransferase, mitochondrial (EC 2.5.1.39), encoded by ACZ81_RS00340.
Subsystem: superpathway of ubiquinol-6 biosynthesis (eukaryotic)

- S-Adenosyl-L-methionine + DMKH2-4 <-> S-Adenosyl-homocysteine + H+ + MKH2-4 in the cytosol_0. rxn40594_c0 (EC 2.1.1.163), encoded by ACZ81_RS06675 or ACZ81_RS17515.
Subsystem: menaquinol-4 biosynthesis I

- S-Adenosyl-L-methionine + 2-[(2E,6E,10E,14E,18E)-3,7,11,15,19,23-hexamethyltetracosa-2,6,10,14,18,22-hexaen-1-yl]naphthalene-1,4-diol -> S-Adenosyl-homocysteine + H+ + Menaquinol6 in the cytosol_0. RXN-9220 (EC 2.1.1.163), encoded by ACZ81_RS17515 or ACZ81_RS06675.
Subsystem: menaquinol-6 biosynthesis

- S-Adenosyl-L-methionine + 2-[(2E,6E,10E,14E,18E,22E,26E,30E,34E)-3,7,11,15,19,23,27,31,35,39-decamethyltetraconta-2,6,10,14,18,22,26,30,34,38-decaen-1-yl]naphthalene-1,4-diol -> S-Adenosyl-homocysteine + H+ + 2-[(2E,6E,10E,14E,18E,22E,26E,30E,34E)-3,7,11,15,19,23,27,31,35,39-decamethyltetraconta-2,6,10,14,18,22,26,30,34,38-decaen-1-yl]-3-methylnaphthalene-1,4-diol in the cytosol_0. RXN-9361 (EC 2.1.1.163), encoded by ACZ81_RS17515 or ACZ81_RS06675.
Subsystem: menaquinol-10 biosynthesis

- (3S)-3-hydroxycyclocitral + UDP-GLUCOSE <-> UDP + Picrocrocin in the cytosol_0. RXN-8477 (EC 2.4.1.-), encoded by ACZ81_RS19380.
Subsystem: crocetin biosynthesis

- H2O + 1-Hydroxy-2-methyl-2-butenyl 4-diphosphate + Oxidized-flavodoxins <-> 2 H+ + 2-C-methyl-D-erythritol2-4-cyclodiphosphate + Reduced-flavodoxins in the cytosol_0. rxn43581_c0 (EC 1.17.7.3), encoded by ACZ81_RS13475.
Subsystem: methylerythritol phosphate pathway I

- ATP + 1,2-Diacylglycerol (E.coli) -> ADP + H+ + 1-acyl-2-hexadecenoyl-sn-glycero-3-phosphate in the cytosol_0. arachidonoyl specific diacylglycerol kinase (EC 2.7.1.107), encoded by ACZ81_RS03960.
Subsystem: phosphatidate metabolism, as a signaling molecule

- Farnesylfarnesylgeraniol + 1,4-Dihydroxy-6-naphthoate -> CO2 + PPi + 2-Demethylmenaquinol 8 in the cytosol_0. RXN-10623 (EC 2.5.1.-), encoded by ACZ81_RS04850.
Subsystem: demethylmenaquinol-8 biosynthesis II

- Octanoyl-ACP + Gcv-H <-> H+ + ACP + N(6)-octanoyl-L-lysine residue in the cytosol_0. octanoyl:GcvH transferase (EC 2.3.1.181), encoded by ACZ81_RS09285.
Subsystem: lipoate biosynthesis and incorporation III (Bacillus)

- Phosphate + Maltotetraose -> Glucose-1-phosphate + Amylotriose in the cytosol_0. maltodextrin phosphorylase (EC 2.4.1.1), encoded by ACZ81_RS07425.
Subsystem: glycogen degradation I

- O2 + 4 Mn2+ + 4 H+ <-> 2 H2O + 4 MANGANESE (III) ION in the cytosol_0. manganoxidase (EC 1.11.1.13, 1.16.3.-, 2.4.1.25), encoded by ACZ81_RS11720.
Subsystem: manganese oxidation II

- H2O + Diethylphosphoric acid -> H+ + Ethanol + ethylphosphate in the cytosol_0. RXN-8747 (EC 3.1.3.-), encoded by ACZ81_RS15125.
- H2O + ethylphosphate <-> Phosphate + Ethanol in the cytosol_0. RXN-8748 (EC 3.1.3.1), encoded by ACZ81_RS13675 or ACZ81_RS17380.
Subsystem: diethylphosphate degradation

- NAD + H+ + 2 Fe2+ -> NADH + 2 fe3 in the cytosol_0. Fe2 plus NAD plus oxidoreductase (EC 1.16.1.7), encoded by unknown gene.
Subsystem: iron reduction and absorption